halo_keggmodel_30 (Halo-GEM): Sulfur metabolism
Organism: an organism that the file does not name
16 reactions and 22 genes.

reaction | equation | compartment | EC | gene rule | PMID
R00586: acetyl-CoA:L-serine O-acetyltransferase | Acetyl-CoA + L-Serine <=> CoA + O-Acetyl-L-serine | system | 2.3.1.30 | g2615 | -
R00858: hydrogen-sulfide:NADP+ oxidoreductase | 3 H2O + 3 NADP+ + Hydrogen sulfide <=> 3 NADPH + 3 H+ + Sulfite | system | 1.8.1.2 | g3851 | -
R01931: thiosulfate:cyanide sulfurtranserase | Cyanide ion + Thiosulfate <=> Sulfite + Thiocyanate | system | 2.8.1.1 | g0439 | -
R01777: Succinyl-CoA:L-homoserine O-succinyltransferase | Succinyl-CoA + L-Homoserine <=> CoA + O-Succinyl-L-homoserine | system | 2.3.1.46 | g2316 or g2661 | -
R01288: O4-succinyl-L-homoserine:hydrogen sulfide S-(3-amino-3-carboxypropyl)transferase; | Hydrogen sulfide + O-Succinyl-L-homoserine <=> Succinate + L-Homocysteine | system | 2.5.1.48, 2.5.1.- | g3643 | -
R09499: hydrogen-sulfide:flavocytochrome c oxidoreductase | 2 Ferricytochrome c + Hydrogen sulfide <=> 2 H+ + Sulfur + 2 Ferrocytochrome c | system | 1.8.2.3 | g0639 or g1801 | -
R10151 | 5 H2O + 8 Ferricytochrome c + Thiosulfate <=> 2 Sulfate + 10 H+ + 8 Ferrocytochrome c | system | - | g1553 | -
R00529: ATP:sulfate adenylyltransferase | ATP + Sulfate <=> Diphosphate + Adenylyl sulfate | system | 2.7.7.4 | g0469 or g0551 or g0550 or g0468 | -
R00508: 3'-phospho-5'-adenylyl sulfate 3'-phosphohydrolase | H2O + 3'-Phosphoadenylyl sulfate <=> Orthophosphate + Adenylyl sulfate | system | 3.1.3.7 | g0549 | -
R00509: ATP:adenylylsulfate 3'-phosphotransferase | ATP + Adenylyl sulfate <=> ADP + 3'-Phosphoadenylyl sulfate | system | 2.7.1.25 | g0550 or g0468 | -
R09501: dimethyl sulfide:menaquinone oxidoreductase | Menaquinol + Dimethyl sulfoxide => H2O + Dimethyl sulfide + Menaquinone | system | 1.8.5.3 | g1419 | -
R09513: methanesulfonate,NADH:oxygen oxidoreductase | NADH + Oxygen + H+ + Methanesulfonic acid => H2O + NAD+ + Formaldehyde + Sulfite | system | 1.14.13.111 | g3586 | -
R10150 | Tetrathionate + 2 e- <=> 2 Thiosulfate | system | - | g1419 | -
R10333: S,S-dimethyl-beta-propiothetin:tetrahydrofolate S-methyltransferase | Tetrahydrofolate + S,S-Dimethyl-beta-propiothetin => 5-Methyltetrahydrofolate + 3-(Methylthio)propanoate | system | 2.1.1.269 | g2503 | -
R10820: 3-(methylthio)propanoate:CoA ligase (AMP-forming) | ATP + CoA + 3-(Methylthio)propanoate => Diphosphate + AMP + 3-(Methylthio)propanoyl-CoA | system | 6.2.1.44 | g2510 or g2963 or g3299 | -
R11130 | FAD + 3-(Methylthio)propanoyl-CoA => FADH2 + 3-(Methylthio)acryloyl-CoA | system | 1.3.8.- | g2961 or g3284 | -